E. coli iJR904 (bioasp/meneco-pp): Histidine metabolism
Organism: an organism or community that the file does not name
5 reactions.
The model file names no subsystems; reactions are grouped by the subsystem or pathway that their identifiers have in BiGG, VMH, KEGG or MetaCyc, so a group may be only a fragment of its pathway.

reaction | equation | compartment | EC | gene rule | PMID
Histidinol-phosphatase | H2O + L-Histidinol phosphate -> Phosphate + L-Histidinol | cytosol | 3.1.3.15 | - | -
Phosphoribosylpyrophosphate synthetase | ATP C10H12N5O13P3 + Alpha-D-Ribose 5-phosphate <-> H+ + AMP C10H12N5O7P + 5-Phospho-alpha-D-ribose 1-diphosphate | cytosol | 2.7.6.1 | - | -
ATP phosphoribosyltransferase | ATP C10H12N5O13P3 + 5-Phospho-alpha-D-ribose 1-diphosphate -> 1-(5-Phosphoribosyl)-ATP + Diphosphate | cytosol | 2.4.2.17 | - | -
Phosphoribosyl-ATP pyrophosphatase | H2O + 1-(5-Phosphoribosyl)-ATP -> 1-(5-Phosphoribosyl)-AMP + H+ + Diphosphate | cytosol | 3.6.1.31 | - | -
Phosphoribosyl-AMP cyclohydrolase | H2O + 1-(5-Phosphoribosyl)-AMP -> 1-(5-Phosphoribosyl)-5-[(5-phosphoribosylamino)methylideneamino]imidazole-4-carboxamide | cytosol | 3.5.4.19 | - | -